One subsystem of KBase model GCF_000344805.1, a genome-scale metabolic model of Bradyrhizobium oligotrophicum S58: 10 reactions.
The model file names no subsystems; reactions are grouped by the subsystem or pathway that their identifiers have in BiGG, VMH, KEGG or MetaCyc, so a group may be only a fragment of its pathway.

1. LPS heptose kinase I (LPS core synthesis)
   ATP + heptosyl-heptosyl-kdo2-lipidA => ADP + 4 H+ + phospho-heptosyl-heptosyl-kdo2-lipidA  (cytosol)

2. heptosyltransferase III (LPS core synthesis)
   ADP-L-glycero-D-manno-heptose + phospho-heptosyl-heptosyl-kdo2-lipidA => ADP + heptosyl-phospho-heptosyl-heptosyl-kdo2-lipidA  (cytosol)

3. LPS heptose kinase II (LPS core synthesis)
   ATP + heptosyl-phospho-heptosyl-heptosyl-kdo2-lipidA => ADP + H+ + phospho-heptosyl-phospho-heptosyl-heptosyl-kdo2-lipidA  (cytosol)

4. 3-deoxy-D-manno-octulosonic acid transferase III (LPS core biosynthesis)
   CMP-KDO + phospho-heptosyl-phospho-heptosyl-heptosyl-kdo2-lipidA => CMP + H+ + kdo-phospho-heptosyl-phospho-heptosyl-heptosyl-kdo2-lipidA  (cytosol)

5. rhamnosyltransferase I (LPS core biosynthesis)
   4 H+ + dTDP-rhamnose + kdo-phospho-heptosyl-phospho-heptosyl-heptosyl-kdo2-lipidA => dTDP + inner core oligosaccharide lipid A  (cytosol)

6. glucosyltransferase I (LPS core synthesis)
   UDP-glucose + inner core oligosaccharide lipid A => UDP + 4 H+ + glucosyl-inner core oligosaccharide lipid A  (cytosol)

7. galactosyltransferase I (LPS core synthesis)
   UDP-glucose + glucosyl-inner core oligosaccharide lipid A => UDP + galactosyl-glucosyl-inner core oligosaccharide lipid A  (cytosol)

8. glucosyltransferase II (LPS core synthesis)
   UDP-glucose + galactosyl-glucosyl-inner core oligosaccharide lipid A => UDP + glucosyl-galactosyl-glucosyl-inner core oligosaccharide lipid A  (cytosol)

9. glucosyltransferase III (LPS core synthesis)
   UDP-glucose + glucosyl-galactosyl-glucosyl-inner core oligosaccharide lipid A => UDP + glucosyl-glucosyl-galactosyl-glucosyl-inner core oligosaccharide lipid A  (cytosol)

10. heptosyltransferase IV (LPS core synthesis)
   ADP-L-glycero-D-manno-heptose + glucosyl-glucosyl-galactosyl-glucosyl-inner core oligosaccharide lipid A => ADP + core oligosaccharide lipid A  (cytosol)

Subsystem: Lipopolysaccharide Biosynthesis / Recycling